Organism: Homo sapiens
Category: Metabolite Pathway / Metabolic

## Reactions
1. NADH + Dihydroxyacetone phosphate + Hydrogen Ion => NAD + Glycerol 3-phosphate; catalyst: Glycerol-3-phosphate dehydrogenase [NAD(+)], cytoplasmic (GPD1)
2. Tetracosanoyl-CoA + Glycerol 3-phosphate => Coenzyme A + LPA(24:0/0:0); catalyst: Glycerol-3-phosphate acyltransferase 1, mitochondrial (GPAM)
3. Clupanodonoyl-CoA + LPA(24:0/0:0) => Coenzyme A + PA(24:0/22:5(7Z,10Z,13Z,16Z,19Z)); catalyst: 1-acyl-sn-glycerol-3-phosphate acyltransferase alpha (AGPAT1)
4. Water + PA(24:0/22:5(7Z,10Z,13Z,16Z,19Z)) => Phosphate + DG(24:0/22:5(7Z,10Z,13Z,16Z,19Z)/0:0); catalyst: Phosphatidate phosphatase LPIN1 (LPIN1)
5. Gondoyl-CoA + DG(24:0/22:5(7Z,10Z,13Z,16Z,19Z)/0:0) => Coenzyme A + TG(24:0/22:5(7Z,10Z,13Z,16Z,19Z)/20:1(11Z)); catalyst: Diacylglycerol O-acyltransferase 1 (DGAT1)

## Linked pathways
Glycolysis via Dihydroxyacetone phosphate

## Proteins
Glycerol-3-phosphate acyltransferase 1, mitochondrial (GPAM, Q9HCL2); Glycerol-3-phosphate dehydrogenase [NAD(+)], cytoplasmic (GPD1, P21695); 1-acyl-sn-glycerol-3-phosphate acyltransferase alpha (AGPAT1, Q99943); Diacylglycerol O-acyltransferase 1 (DGAT1, O75907); Phosphatidate phosphatase LPIN1 (LPIN1, Q14693)

## Metabolites
Clupanodonoyl-CoA; Coenzyme A; DG(24:0/22:5(7Z,10Z,13Z,16Z,19Z)/0:0); Dihydroxyacetone phosphate; Glycerol 3-phosphate; Gondoyl-CoA; Hydrogen Ion; LPA(24:0/0:0); NAD; NADH; PA(24:0/22:5(7Z,10Z,13Z,16Z,19Z)); Phosphate; TG(24:0/22:5(7Z,10Z,13Z,16Z,19Z)/20:1(11Z)); Tetracosanoyl-CoA; Water

## Summary
A triglyceride (TG, triacylglycerol, TAG, or triacylglyceride) is an ester derived from glycerol and three fatty acids. Triglycerides are the main constituents of body fat in humans and other animals, as well as vegetable fat. They are also present in the blood to enable the bidirectional transference of adipose fat and blood glucose from the liver, and are a major component of human skin oils. (Wikipedia) De novo biosynthesis of triglycerides is also known as the phosphatidic acid pathway, and it is mainly associated with the liver and adipose tissue. All membrane-localized enzymes are coloured dark green in the image. First, dihydroxyacetone phosphate (or glycerone phosphate) from glycolysis is used by the cytosolic enzyme glycerol-3-phosphate dehydrogenase [NAD(+)] to synthesize sn-glycerol 3-phosphate. Second, the mitochondrial outer membrane enzyme glycerol-3-phosphate acyltransferase esterifies an acyl-group to the sn-1 position of sn-glycerol 3-phosphate to form 1-acyl-sn-glycerol 3-phosphate (lysophosphatidic acid or LPA). The next three steps are localized to the endoplasmic reticulum membrane. The enzyme 1-acyl-sn-glycerol-3-phosphate acyltransferase converts LPA into phosphatidic acid (1,2-diacyl-sn-glycerol 3-phosphate) by esterifying an acyl-group to the sn-2 position of the glycerol backbone. Next, magnesium-dependent phosphatidate phosphatase catalyzes the conversion of phosphatidic acid into diacylglycerol. Last, the enzyme diacylglycerol O-acyltransferase synthesizes triacylglycerol from diacylglycerol and a fatty acyl-CoA.

## References
PMID 18238778, PMID 21873652, PMID 16214399, PMID 8944226, PMID 24549054, PMID 7772607, PMID 14702039, PMID 17974005

Pathway: De Novo Triacylglycerol Biosynthesis TG(24:0/22:5(7Z,10Z,13Z,16Z,19Z)/20:1(11Z)) (SMP0020602, PW021477)